fwgem Ectocarpus sp6 SP: noradrenaline and adrenaline degradation
Organism: Ectocarpus
4 reactions and 1 gene.

- S-adenosyl-L-methionine + (R)-noradrenaline => normetanephrine + S-adenosyl-L-homocysteine + H+ in the cytosol. S-Adenosyl-L-methionine:catechol O-methyltransferase, encoded by Ecto_sp6_S_contig37_10751_1.
- S-adenosyl-L-methionine + (R)-adrenaline => metanephrine + S-adenosyl-L-homocysteine + H+ in the cytosol. S-Adenosyl-L-methionine:catechol O-methyltransferase, encoded by Ecto_sp6_S_contig37_10751_1.
- S-adenosyl-L-methionine + 3,4-dihydroxyphenylglycol => 3-methoxy-4-hydroxyphenylglycol + S-adenosyl-L-homocysteine + H+ in the cytosol. 3,4-dihydroxyphenylglycol O-methyltransferase, encoded by Ecto_sp6_S_contig37_10751_1.
- S-adenosyl-L-methionine + 3,4-dihydroxymandelate => vanillylmandelate + S-adenosyl-L-homocysteine + H+ in the cytosol. 3,4-dihydroxymandelate O-methyltransferase, encoded by Ecto_sp6_S_contig37_10751_1.